Saccharomyces cerevisiae_ActSeekN--2459.900716071449-2881.031673918169 (SandraCastilloPriego/CarveFungi): Fructose and mannose metabolism
Organism: Saccharomyces cerevisiae
14 reactions and 13 genes.
The model file names no subsystems; reactions are grouped by the subsystem or pathway that their identifiers have in BiGG, VMH, KEGG or MetaCyc, so a group may be only a fragment of its pathway.

1. D-Glucitol:NADP+ 1-oxidoreductase (1.1.1.21)_1
   alpha-D-glucose + H+ + NADPH(4-) → NADP(3-) + D-sorbitol  (cytosol)
   Genes: NP_011972.1
   KEGG R01787

2. ATP:D-fructose 6-phosphotransferase (2.7.1.1|2.7.1.4)_1
   ATP(4-) + D-fructose → ADP(3-) + beta-D-fructofuranose 6-phosphate(2-) + H+  (cytosol)
   Genes: NP_116711.3 or NP_011261.1
   KEGG R00867

3. ATP:D-fructose-6-phosphate 2-phosphotransferase (2.7.1.105)_1
   ATP(4-) + beta-D-fructofuranose 6-phosphate(2-) → ADP(3-) + beta-D-fructofuranose 2,6-bisphosphate(4-) + H+  (cytosol)
   Genes: NP_012159.1 or NP_014505.1 or NP_012380.1
   KEGG R02732

4. D-Fructose-2.6-bisphosphate 2-phosphohydrolase (3.1.3.46)_1, EC 3.1.3.54
   beta-D-fructofuranose 2,6-bisphosphate(4-) + H2O → beta-D-fructofuranose 6-phosphate(2-) + phosphate  (cytosol)
   Genes: NP_010769.3 or NP_012380.1
   KEGG R02731

5. D-mannose-6-phosphate aldose-ketose-isomerase (5.3.1.8)_1
   beta-D-fructofuranose 6-phosphate(2-) ⇌ alpha-D-mannose 6-phosphate(2-)  (cytosol)
   Genes: NP_010918.1
   KEGG R01819

6. D-mannose 6-phosphate 1.6-phosphomutase (5.4.2.8)_1
   alpha-D-mannose 6-phosphate(2-) ⇌ alpha-D-mannose 1-phosphate(2-)  (cytosol)
   Genes: NP_116609.1
   KEGG R01818

7. GTP:D-mannose-1-phosphate guanylyltransferase (2.7.7.13)_1
   GTP(4-) + H+ + alpha-D-mannose 1-phosphate(2-) → GDP-alpha-D-mannose(2-) + diphosphate(3-)  (cytosol)
   Genes: NP_010228.1
   KEGG R00885

8. ATP:D-fructose 1-phosphotransferase (2.7.1.3)_1
   ATP(4-) + D-fructose → ADP(3-) + D-fructofuranose 1-phosphate(2-) + H+  (cytosol)
   KEGG R00866

9. D-fructose 1-phosphate D-glyceraldehyde-3-phosphate-lyase (4.1.2.13)_1
   D-fructofuranose 1-phosphate(2-) ⇌ glycerone phosphate + D-glyceraldehyde  (cytosol)
   Genes: NP_012863.1
   KEGG R02568

10. ATP:D-glyceraldehyde 3-phosphotransferase (2.7.1.28)_1
   ATP(4-) + D-glyceraldehyde → ADP(3-) + D-glyceraldehyde 3-phosphate(2-) + H+  (cytosol)
   Genes: NP_013641.1
   KEGG R01059

11. ATP:N-acetyl-D-glucosamine 6-phosphotransferase (2.7.1.59)_1
   N-acetyl-D-glucosamine + ATP(4-) → N-acetyl-D-glucosamine 6-phosphate + ADP(3-) + H+  (cytosol)
   Genes: NP_013551.1
   KEGG R01201

12. chitinase (3.2.1.14)_1
   Chitin monomer + H2O → N-acetyl-D-glucosamine  (lipid particle)
   KEGG R01206

13. ATP:D-mannose 6-phosphotransferase (2.7.1.1)_1
   D-mannose + dATP(4-) → dADP(3-) + H+ + alpha-D-mannose 6-phosphate(2-)  (cytosol)
   Genes: NP_116711.3 or NP_011261.1
   KEGG R01326

14. ATP:D-mannose 6-phosphotransferase (2.7.1.1|2.7.1.7)_1
   ATP(4-) + D-mannose → ADP(3-) + H+ + alpha-D-mannose 6-phosphate(2-)  (cytosol)
   Genes: NP_116711.3 or NP_011261.1
   KEGG R01326

Genes: NP_011972.1, NP_116711.3, NP_011261.1, NP_012159.1, NP_014505.1, NP_012380.1, NP_013641.1, NP_013551.1, NP_010228.1, NP_010769.3, NP_012863.1, NP_010918.1, NP_116609.1